One subsystem of EMBL GEMs Streptococcus cristatus AS 1 3089, a genome-scale metabolic model of Streptococcus cristatus AS 1 3089: 3 reactions.
The model file names no subsystems; reactions are grouped by the subsystem or pathway that their identifiers have in BiGG, VMH, KEGG or MetaCyc, so a group may be only a fragment of its pathway.

reaction | equation | compartment | EC | gene rule | PMID
PAPSSH | H2O + 3'-Phosphoadenylyl sulfate -> 2 H+ + Adenosine 3',5'-bisphosphate + Sulfate | cytosol | 3.6.2.2 | - | -
Thiosulfate Reductase | 2 Reduced glutathione + Thiosulfate <-> Oxidized glutathione + Hydrogen sulfide + Sulfite | cytosol | 2.8.1.3 | - | -
Sulfite reductase (NADPH2) | 5 H+ + 3 Nicotinamide adenine dinucleotide phosphate - reduced + Sulfite -> 3 H2O + Hydrogen sulfide + 3 Nicotinamide adenine dinucleotide phosphate | cytosol | 1.8.1.2 | - | -

Subsystem: Sulfur metabolism